One subsystem of AGORA2 Escherichia coli O104 H4 str 11 4632 C3, a genome-scale metabolic model of Escherichia coli O104 H4 str 11 4632 C3, version 2.01: 4 reactions and 6 genes.

1. Adenine Phosphoribosyltransferase, EC 2.4.2.7, 2.4.2.8
   Adenine + 5-Phospho-alpha-D-ribose 1-diphosphate -> AMP + Diphosphate  (cytosol)
   Genes: WP_000127356.1 or EUMG_RS07005

2. Guanine Phosphoribosyltransferase, EC 2.4.2.22, 2.4.2.7, 2.4.2.8
   Guanine + 5-Phospho-alpha-D-ribose 1-diphosphate -> GMP + Diphosphate  (cytosol)
   Genes: EUMG_RS08765 or EUMG_RS08085

3. Hypoxanthine Phosphoribosyltransferase (Hypoxanthine), EC 2.4.2.8
   Hypoxanthine + 5-Phospho-alpha-D-ribose 1-diphosphate -> IMP + Diphosphate  (cytosol)
   Genes: EUMG_RS08765

4. uracil phosphoribosyltransferase, EC 2.4.2.9
   5-Phospho-alpha-D-ribose 1-diphosphate + uracil -> Diphosphate + UMP  (cytosol)
   Genes: unknown gene and (EUMG_RS19670 or WP_001386982.1)

Genes: WP_000127356.1, EUMG_RS07005, EUMG_RS08765, EUMG_RS08085, EUMG_RS19670, WP_001386982.1

Subsystem: Nucleotide salvage pathway